# Cardiolipin Biosynthesis CL(10:0/15:0/a-15:0/17:0) (SMP0177957)

Organism: Homo sapiens
Category: Metabolite Pathway / Metabolic

## Summary
Cardiolipin (CL) is an important component of the inner mitochondrial membrane where it constitutes about 20% of the total lipid composition. It is essential for the optimal function of numerous enzymes that are involved in mitochondrial energy metabolism (Wikipedia). Cardiolipin biosynthesis occurs mainly in the mitochondria, but there also exists an alternative synthesis route for CDP-diacylglycerol that takes place in the endoplasmic reticulum. This second route may supplement this pathway. All membrane-localized enzymes are coloured dark green in the image. First, dihydroxyacetone phosphate (or glycerone phosphate) from glycolysis is used by the cytosolic enzyme glycerol-3-phosphate dehydrogenase [NAD(+)] to synthesize sn-glycerol 3-phosphate. Second, the mitochondrial outer membrane enzyme glycerol-3-phosphate acyltransferase esterifies an acyl-group to the sn-1 position of sn-glycerol 3-phosphate to form 1-acyl-sn-glycerol 3-phosphate (lysophosphatidic acid or LPA). Third, the enzyme 1-acyl-sn-glycerol-3-phosphate acyltransferase converts LPA into phosphatidic acid (PA or 1,2-diacyl-sn-glycerol 3-phosphate) by esterifying an acyl-group to the sn-2 position of the glycerol backbone. PA is then transferred to the inner mitochondrial membrane to continue cardiolipin synthesis. Fourth, magnesium-dependent phosphatidate cytidylyltransferase catalyzes the conversion of PA into CDP-diacylglycerol. Fifth, CDP-diacylglycerol--glycerol-3-phosphate 3-phosphatidyltransferase synthesizes phosphatidylglycerophosphate (PGP). Sixth, phosphatidylglycerophosphatase and protein-tyrosine phosphatase dephosphorylates PGP to form phosphatidylglycerol (PG). Last, cardiolipin synthase catalyzes the synthesis of cardiolipin by transferring a phosphatidyl group from a second CDP-diacylglycerol to PG. It requires a divalent metal cation cofactor.

## Proteins
Glycerol-3-phosphate dehydrogenase [NAD(+)], cytoplasmic (GPD1, P21695); 1-Acyl-sn-glycerol-3-phosphate acyltransferase epsilon (AGPAT5, Q9NUQ2); Phosphatidate cytidylyltransferase 2 (CDS2, O95674); CDP-diacylglycerol--glycerol-3-phosphate 3-phosphatidyltransferase, mitochondrial (PGS1, Q32NB8); Phosphatidylglycerophosphatase and protein-tyrosine phosphatase 1 (PTPMT1, Q8WUK0); Cardiolipin synthase (CRLS1, Q9UJA2); Glycerol-3-phosphate acyltransferase

## Genes in the diagram
GPAM

## Metabolites
CDP-DG(10:0/15:0); Coenzyme A; Cytidine monophosphate; Cytidine triphosphate; Decanoyl-CoA; Dihydroxyacetone phosphate; Glycerol 3-phosphate; Hydrogen Ion; LysoPA(10:0/0:0); NAD; NADH; PA(10:0/15:0); Pentadecanoyl-CoA; PG(16:0/16:0); PGP(10:0/15:0); Phosphate; Pyrophosphate; Water

## Reactions among these elements
1. Dihydroxyacetone phosphate + NADH => Glycerol 3-phosphate + NAD; catalysed by Glycerol-3-phosphate dehydrogenase [NAD(+)], cytoplasmic (GPD1)
2. Decanoyl-CoA + Glycerol 3-phosphate => Coenzyme A + LysoPA(10:0/0:0); catalysed by Glycerol-3-phosphate acyltransferase (GPAM), glycerol-3-phosphate acyltransferase
3. LysoPA(10:0/0:0) + Pentadecanoyl-CoA => Coenzyme A + PA(10:0/15:0); catalysed by 1-Acyl-sn-glycerol-3-phosphate acyltransferase epsilon

## References
PMID 16678169, PMID 21173190, PMID 22409430, PMID 16460752, PMID 24549054, PMID 7772607, PMID 14702039, PMID 17974005